azospira_genomic (mishakula-group/community_sampling): L-asparagine degradation I
Organism: an organism or community that the file does not name
4 reactions and 3 genes.
The model file names no subsystems; reactions are grouped by the subsystem or pathway that their identifiers have in BiGG, VMH, KEGG or MetaCyc, so a group may be only a fragment of its pathway.

1. L-Glutamine amidohydrolase (oryzae_GAM_oryzae_c), EC 3.5.1.38, 3.5.1.2
   H2O0 [oryzae_c] + L-Glutamine0 [oryzae_c] + 0.01 oryzae_GAM_oryzae_c upper bound [fraction_reaction] → NH30 [oryzae_c] + L-Glutamate0 [oryzae_c]
   Genes: oryzae_NC_016616_1_1472448_1473083

2. L-Asparagine amidohydrolase (oryzae_ASNN_oryzae_c), EC 3.5.1.38, 3.5.1.2
   H2O0 [oryzae_c] + L-Asparagine0 [oryzae_c] + 0.01 oryzae_ASNN_oryzae_c upper bound [fraction_reaction] → NH30 [oryzae_c] + L-Aspartate0 [oryzae_c]
   Genes: oryzae_NC_016616_1_1472448_1473083

3. L-Aspartate ammonia-lyase (oryzae_ASPT_oryzae_c), EC 4.3.1.1
   L-Aspartate0 [oryzae_c] + 0.01 oryzae_ASPT_oryzae_c upper bound [fraction_reaction] → NH30 [oryzae_c] + Fumarate0 [oryzae_c]
   Genes: oryzae_NC_016616_1_1472448_1473083 or oryzae_NC_016616_1_3744812_3746203 or oryzae_NC_016616_1_954055_955443

4. D-Glutamine amidohydrolase (oryzae_rxn01153_oryzae_c0_oryzae_c), EC 3.5.1.38, 3.5.1.2
   H2O0 [oryzae_c] + D-Glutamine0 [oryzae_c] + 0.01 oryzae_rxn01153_oryzae_c0_oryzae_c upper bound [fraction_reaction] → NH30 [oryzae_c] + D-Glutamate0 [oryzae_c]
   Genes: oryzae_NC_016616_1_1472448_1473083